Pyrimidine catabolism in Kluyvera ascorbata ATCC 33433
Subsystem of Kluyvera_ascorbata_ATCC_33433 (opencobra/cobratoolbox), a genome-scale metabolic model of Kluyvera ascorbata ATCC 33433. It holds 17 reactions and 13 genes.

- Water + proton + cytosine => Ammonium + uracil in the cytosol. Cytosine deaminase (EC 3.5.4.1), encoded by g.241367.CDS.204.
- Nicotinamide adenine dinucleotide phosphate + 5,6-dihydrouracil <=> proton + Nicotinamide adenine dinucleotide phosphate - reduced + uracil in the cytosol. dihydrouracil dehydrogenase (NADP) (EC 1.3.1.2), encoded by g.241367.CDS.1654.
- hydrogenphosphate + Uridine <=> uracil + alpha-D-Ribose 1-phosphate in the cytosol. pyrimidine-nucleoside phosphorylase (uracil) (EC 2.4.2.2, 2.4.2.3), encoded by g.241367.CDS.2392.
- 2 Water + dCTP => Ammonium + Diphosphate + dUMP in the cytosol. dCTP aminohydrolase (dUMP-forming), encoded by g.241367.CDS.1916.
- Water + dUMP => hydrogenphosphate + Deoxyuridine in the cytosol. 5'-nucleotidase (dUMP) (EC 3.1.3.5, 3.1.3.89), encoded by (g.241367.CDS.1434 or g.241367.CDS.325) or (g.241367.CDS.3096 or g.241367.CDS.1806).
- Water + 5,6-dihydrouracil => proton + N-carbamoyl-beta-alaninate in the cytosol. dihydropyrimidinase (5,6-dihydrouracil) (EC 3.5.2.2), encoded by g.241367.CDS.3372.
- Water + 5,6-dihydrothymine => proton + 3-Ureidoisobutyrate in the cytosol. dihydropyrimidinase (dihydrothymine) (EC 3.5.2.2), encoded by g.241367.CDS.3372.
- Nicotinamide adenine dinucleotide phosphate + 5,6-dihydrothymine <=> proton + Nicotinamide adenine dinucleotide phosphate - reduced + Thymine in the cytosol. dihydrothymin dehydrogenase (NADP) (EC 1.3.1.2), encoded by g.241367.CDS.1654.
- hydrogenphosphate + Thymidine <=> Thymine + 2-Deoxy-D-ribose 1-phosphate in the cytosol. thymidine phosphorylase (EC 2.4.2.2, 2.4.2.4), encoded by g.241367.CDS.2425.
- Water + dUTP => proton + Diphosphate + dUMP in the cytosol. dUTP diphosphatase (EC 3.6.1.-, 3.6.1.23, 3.6.1.9), encoded by g.241367.CDS.3285 or g.241367.CDS.1895.
- Water + proton + 5-Methylcytosine => Ammonium + Thymine in the cytosol. 5-Methylcytosine aminohydrolase, encoded by g.241367.CDS.204.
- Water + UMP => hydrogenphosphate + Uridine in the cytosol. 5'-nucleotidase (UMP) (EC 3.1.3.5), encoded by g.241367.CDS.325 or g.241367.CDS.1434.
- Water + dCMP => hydrogenphosphate + Deoxycytidine in the cytosol. 5'-nucleotidase (dCMP) (EC 3.1.3.5, 3.1.3.89), encoded by g.241367.CDS.1434 or g.241367.CDS.325.
- Water + proton + Deoxycytidine => Ammonium + Deoxyuridine in the cytosol. deoxycytidine deaminase (EC 3.5.4.5), encoded by g.241367.CDS.1916 or g.241367.CDS.858.
- Water + CMP => hydrogenphosphate + Cytidine in the cytosol. 5'-nucleotidase (CMP) (EC 3.1.3.5, 3.1.3.91), encoded by g.241367.CDS.325 or g.241367.CDS.1434.
- Water + proton + Cytidine => Ammonium + Uridine in the cytosol. cytidine deaminase (EC 3.5.4.5), encoded by g.241367.CDS.1916 or g.241367.CDS.858.
- Water + dTMP => hydrogenphosphate + Thymidine in the cytosol. 5'-nucleotidase (dTMP) (EC 3.1.3.35, 3.1.3.5, 3.1.3.89), encoded by g.241367.CDS.1434 or g.241367.CDS.325.